KBase model GCF_000973105.1: Glyoxylate and dicarboxylate metabolism
Organism: Zobellia galactanivorans
9 reactions and 14 genes.
The model file names no subsystems; reactions are grouped by the subsystem or pathway that their identifiers have in BiGG, VMH, KEGG or MetaCyc, so a group may be only a fragment of its pathway.

1. hydroxypyruvate aldose-ketose-isomerase (rxn01015_c0), EC 5.3.1.22
   Hydroxypyruvate <-> Tartronate semialdehyde  (cytosol)
   Genes: ZOBGAL_RS09030 and ZOBGAL_RS10415 and ZOBGAL_RS02585

2. hydrogen-peroxide:hydrogen-peroxide oxidoreductase (rxn00006_c0), EC 1.11.1.21, 1.11.1.6
   2 H2O2 -> 2 H2O + O2  (cytosol)
   Genes: ZOBGAL_RS06770 and ZOBGAL_RS16725

3. tartrate dehydrogenase (rxn04143_c0), EC 1.1.1.93
   NAD + Tartrate <-> NADH + H+ + Oxaloglycolate  (cytosol)
   Genes: ZOBGAL_RS17880

4. meso-Tartaric acid:NAD+ oxidoreductase (rxn01847_c0), EC 1.1.1.93
   NAD + meso-Tartrate <-> NADH + H+ + Oxaloglycolate  (cytosol)
   Genes: ZOBGAL_RS17880

5. 4-hydroxy-2-oxoglutarate glyoxylate-lyase (pyruvate-forming) (rxn00328_c0), EC 4.1.3.16, 4.1.3.42
   4-Hydroxy-2-oxoglutarate <-> Pyruvate + Glyoxalate  (cytosol)
   Genes: ZOBGAL_RS22100 and ZOBGAL_RS14890

6. aldehyde dehydrogenase (glyoxylate, NAD) (rxn05734_c0)
   H2O + NAD + Glyoxalate <-> NADH + 2 H+ + Oxalate  (cytosol)
   Genes: ZOBGAL_RS13055 and ZOBGAL_RS14900 and ZOBGAL_RS21095

7. 10-Formyltetrahydrofolate amidohydrolase (rxn00691_c0), EC 3.5.1.10
   H2O + 10-Formyltetrahydrofolate -> Formate + H+ + Tetrahydrofolate  (cytosol)
   Genes: ZOBGAL_RS13285

8. Formate:NAD+ oxidoreductase (rxn00371_c0), EC 1.17.1.9, 1.2.1.2
   NAD + Formate -> NADH + CO2  (cytosol)
   Genes: ZOBGAL_RS19135

9. L-Glutamate:ferredoxin oxidoreductase (transaminating) (rxn12822_c0), EC 1.4.7.1
   2 L-Glutamate + 2 Oxidizedferredoxin <-> 2-Oxoglutarate + L-Glutamine + 2 H+ + 2 Reducedferredoxin  (cytosol)
   Genes: ZOBGAL_RS21405

Genes: ZOBGAL_RS09030, ZOBGAL_RS10415, ZOBGAL_RS02585, ZOBGAL_RS13055, ZOBGAL_RS14900, ZOBGAL_RS21095, ZOBGAL_RS06770, ZOBGAL_RS16725, ZOBGAL_RS17880, ZOBGAL_RS22100, ZOBGAL_RS14890, ZOBGAL_RS13285, ZOBGAL_RS21405, ZOBGAL_RS19135